Pathway: Selenocompound metabolism - Treponema paraluiscuniculi L2
KEGG pathway tpaa00450
Organism: Treponema paraluiscuniculi L2 (Prokaryotes > Bacteria > Spirochaetota > Treponema)
Projected from a reference pathway through KEGG orthologs, so not all of it need apply to this organism.
Only part of this genome's gene assignments is listed here.
Class: Metabolism > Metabolism of other amino acids

Reactions:
L-Selenocysteine => L-Alanine + Hydrogen selenide. L-Selenocysteine + Reduced acceptor <=> Hydrogen selenide + L-Alanine + Acceptor (R03599, EC 4.4.1.16). Catalysed by cysteine desulfurase / selenocysteine lyase: sufS (TPLL2_0614).
L-Selenomethionine => Selenomethionyl-tRNA(Met). ATP + L-Selenomethionine + tRNA(Met) <=> AMP + Diphosphate + Selenomethionyl-tRNA(Met) (R04773, EC 6.1.1.10). Catalysed by methionyl-tRNA synthetase: metG (TPLL2_0798).
Selenite => Hydrogen selenide. Hydrogen selenide + 3 NADP+ + 3 H2O <=> Selenite + 3 NADPH + 5 H+ (R03596, EC 1.8.1.9). Catalysed by thioredoxin reductase (NADPH): trxB (TPLL2_0814).
Methylselenic acid => Methaneselenol. 2 NADPH + 2 H+ + Methylselenic acid <=> 2 NADP+ + 2 H2O + Methaneselenol (R09372, EC 1.8.1.9). Catalysed by thioredoxin reductase (NADPH): trxB.
